One subsystem of BiGGr 562_19202, a genome-scale metabolic model of Escherichia coli (genome 562.19202): 8 reactions and 9 genes.
The model file names no subsystems; reactions are grouped by the subsystem or pathway that their identifiers have in BiGG, VMH, KEGG or MetaCyc, so a group may be only a fragment of its pathway.

1. histidinol dehydrogenase, EC 1.1.1.23
   H2O + L-histidinol(1+) + 2 NAD(1-) → 3 hydron + L-histidine zwitterion + 2 NADH(2-)  (cytosol)
   Genes: ABAFGPLL_01704

2. phosphoribosylpyrophosphate synthetase, EC 2.7.6.1
   ATP(4-) + D-ribofuranose 5-phosphate(2-) ⇌ adenosine 5'-monophosphate(2-) + hydron + 5-O-phosphonato-alpha-D-ribofuranosyl diphosphate(5-)  (cytosol)
   Genes: ABAFGPLL_02619

3. ATP phosphoribosyltransferase, EC 2.4.2.17
   ATP(4-) + 5-O-phosphonato-alpha-D-ribofuranosyl diphosphate(5-) → diphosphate(3-) + 1-(5-phospho-beta-D-ribosyl)-ATP(6-)  (cytosol)
   Genes: ABAFGPLL_01705

4. phosphoribosyl-ATP pyrophosphatase, EC 3.6.1.31
   H2O + 1-(5-phospho-beta-D-ribosyl)-ATP(6-) → hydron + diphosphate(3-) + 1-(5-phosphonato-beta-D-ribosyl)-5'-AMP(4-)  (cytosol)
   Genes: ABAFGPLL_01698

5. 1-(5-phosphoribosyl)-5-[(5-phosphoribosylamino)methylideneamino)imidazole-4-carboxamide isomerase, EC 5.3.1.16
   1-(5-phospho-beta-D-ribosyl)-5-[(5-phospho-beta-D-ribosylamino)methylideneamino]imidazole-4-carboxamide(4-) ⇌ 5-[(5-phospho-1-deoxy-D-ribulos-1-ylimino)methylamino]-1-(5-phospho-beta-D-ribosyl)imidazole-4-carboxamide(4-)  (cytosol)
   Genes: ABAFGPLL_01700

6. Imidazole-glycerol-3-phosphate synthase, EC 2.4.2.-, 4.1.3.-, 4.3.2.
   L-glutamine + 5-[(5-phospho-1-deoxy-D-ribulos-1-ylimino)methylamino]-1-(5-phospho-beta-D-ribosyl)imidazole-4-carboxamide(4-) → 5-amino-1-(5-phospho-D-ribosyl)imidazole-4-carboxamide(2-) + D-erythro-1-(imidazol-4-yl)glycerol 3-phosphate(2-) + L-glutamate(1-) + hydron  (cytosol)
   Genes: ABAFGPLL_01701 and ABAFGPLL_01699

7. imidazoleglycerol-phosphate dehydratase, EC 4.2.1.19
   D-erythro-1-(imidazol-4-yl)glycerol 3-phosphate(2-) → H2O + 3-(imidazol-4-yl)-2-oxopropyl phosphate(2-)  (cytosol)
   Genes: ABAFGPLL_01702

8. histidinol-phosphate transaminase, EC 2.6.1.9
   L-glutamate(1-) + 3-(imidazol-4-yl)-2-oxopropyl phosphate(2-) → 2-oxoglutarate(2-) + L-histidinol phosphate(1-)  (cytosol)
   Genes: ABAFGPLL_01703

Genes: ABAFGPLL_01705, ABAFGPLL_01704, ABAFGPLL_01702, ABAFGPLL_02619, ABAFGPLL_01698, ABAFGPLL_01700, ABAFGPLL_01703, ABAFGPLL_01701, ABAFGPLL_01699

Subsystem: Histidine metabolism